Transport, periplasmatic in Salmonella enterica subsp enterica serovar Enteritidis str CDC 2010K 1808 (part 2 of 2)
Subsystem of AGORA2 Salmonella enterica subsp enterica serovar Enteritidis str CDC 2010K 1808, a genome-scale metabolic model of Salmonella enterica subsp enterica serovar Enteritidis str CDC 2010K 1808, version 2.01. It holds 406 reactions.

200. Gly-Cys diffusion extracellular to periplasm (GLYCYStex)
   Gly-Cys [extracellular space] <-> Gly-Cys [periplasm]

201. Gly-Cys ABC transporter, periplasmatic (GLYCYSabcpp)
   ATP [cytosol] + Gly-Cys [periplasm] + H2O [cytosol] -> ADP [cytosol] + Gly-Cys [cytosol] + H+ [cytosol] + phosphate [cytosol]

202. Glycerol diffusion extracellular to periplasm (GLYCtex)
   Glycerol [extracellular space] <-> Glycerol [periplasm]

203. Glycerol Transport via Channel, periplasmatic (GLYCtpp)
   Glycerol [cytosol] <-> Glycerol [periplasm]

204. Glycyl-L-glutamine diffusion extracellular to periplasm (GLYGLNtex)
   Glycyl-L-glutamine [extracellular space] <-> Glycyl-L-glutamine [periplasm]

205. Glycyl-L-glutamine transport via ABC system, periplasmatic (GLYGLNabcpp)
   ATP [cytosol] + Glycyl-L-glutamine [periplasm] + H2O [cytosol] -> ADP [cytosol] + Glycyl-L-glutamine [cytosol] + H+ [cytosol] + phosphate [cytosol]

206. Glycyl-L-glutamate diffusion extracellular to periplasm (GLYGLUtex)
   Glycyl-L-glutamate [extracellular space] <-> Glycyl-L-glutamate [periplasm]

207. Glycyl-L-glutamate transport via ABC system, periplasmatic (GLYGLUabcpp)
   ATP [cytosol] + Glycyl-L-glutamate [periplasm] + H2O [cytosol] -> ADP [cytosol] + Glycyl-L-glutamate [cytosol] + H+ [cytosol] + phosphate [cytosol]

208. Glycylleucine diffusion extracellular to periplasm (GLYLEUtex)
   Glycylleucine [extracellular space] <-> Glycylleucine [periplasm]

209. Transport of Glycylleucine by the Apical Pept1 Amino Acid Transporters, periplasmatic (GLYLEUPEPT1tcpp)
   Glycylleucine [periplasm] + H+ [periplasm] -> Glycylleucine [cytosol] + H+ [cytosol]

210. Glycyl-L-methionine diffusion extracellular to periplasm (GLYMETtex)
   Glycyl-L-methionine [extracellular space] <-> Glycyl-L-methionine [periplasm]

211. Glycyl-L-methionine transport via ABC system, periplasmatic (GLYMETabcpp)
   ATP [cytosol] + Glycyl-L-methionine [periplasm] + H2O [cytosol] -> ADP [cytosol] + Glycyl-L-methionine [cytosol] + H+ [cytosol] + phosphate [cytosol]

212. Glycylphenylalanine diffusion extracellular to periplasm (GLYPHEtex)
   Glycylphenylalanine [extracellular space] <-> Glycylphenylalanine [periplasm]

213. Glycyl-L-phenylalanine transport via ABC system, periplasmatic (GLYPHEabcpp)
   ATP [cytosol] + Glycylphenylalanine [periplasm] + H2O [cytosol] -> ADP [cytosol] + Glycylphenylalanine [cytosol] + H+ [cytosol] + phosphate [cytosol]

214. Glycylproline diffusion extracellular to periplasm (GLYPROtex)
   Glycylproline [extracellular space] <-> Glycylproline [periplasm]

215. Glycyl-L-proline transport via ABC system, periplasmatic (GLYPROabcpp)
   ATP [cytosol] + Glycylproline [periplasm] + H2O [cytosol] -> ADP [cytosol] + Glycylproline [cytosol] + H+ [cytosol] + phosphate [cytosol]

216. Glycyl-L-tyrosine diffusion extracellular to periplasm (GLYTYRtex)
   Glycyl-L-tyrosine [extracellular space] <-> Glycyl-L-tyrosine [periplasm]

217. Glycyl-L-tyrosine transport via ABC system, periplasmatic (GLYTYRabcpp)
   ATP [cytosol] + Glycyl-L-tyrosine [periplasm] + H2O [cytosol] -> ADP [cytosol] + Glycyl-L-tyrosine [cytosol] + H+ [cytosol] + phosphate [cytosol]

218. Glycine diffusion extracellular to periplasm (GLYtex)
   Glycine [extracellular space] <-> Glycine [periplasm]

219. Glycine Reversible Transport via Proton Symport, periplasmatic (GLYt2rpp)
   Glycine [periplasm] + H+ [periplasm] <-> Glycine [cytosol] + H+ [cytosol]

220. Water diffusion extracellular to periplasm (H2Otex)
   H2O [extracellular space] <-> H2O [periplasm]

221. H2O Transport via Diffusion, periplasmatic (H2Otpp)
   H2O [periplasm] <-> H2O [cytosol]

222. Hydrogen sulfide diffusion extracellular to periplasm (H2Stex)
   Hydrogen sulfide [extracellular space] <-> Hydrogen sulfide [periplasm]

223. h2s transport (diffusion), periplasmatic (H2Stpp)
   Hydrogen sulfide [periplasm] <-> Hydrogen sulfide [cytosol]

224. Hexadecanoate (n-C16:0) diffusion extracellular to periplasm (HDCAtex)
   Hexadecanoate (n-C16:0) [extracellular space] <-> Hexadecanoate (n-C16:0) [periplasm]

225. Hexadecanoate transport via proton symport, periplasmatic (HDCAt2pp)
   H+ [periplasm] + Hexadecanoate (n-C16:0) [periplasm] -> H+ [cytosol] + Hexadecanoate (n-C16:0) [cytosol]

226. Mercury (Hg+2) ABC transporter, periplasmatic (HG2abcpp)
   ATP [cytosol] + H2O [cytosol] + Hg2+ [cytosol] -> ADP [cytosol] + H+ [cytosol] + Hg2+ [periplasm] + phosphate [cytosol]

227. Hg2+ diffusion extracellular to periplasm (HG2tex)
   Hg2+ [extracellular space] <-> Hg2+ [periplasm]

228. L-histidine diffusion extracellular to periplasm (HIS_Ltex)
   L-histidine [extracellular space] <-> L-histidine [periplasm]

229. Transport of L-Histidine by Y+ Transporter, periplasmatic (HISCAT1pp)
   L-histidine [cytosol] <-> L-histidine [periplasm]

230. L-histidine transport via ABC system, periplasmatic (HISabcpp), EC 3.6.3.21
   ATP [cytosol] + H2O [cytosol] + L-histidine [periplasm] -> ADP [cytosol] + H+ [cytosol] + L-histidine [cytosol] + phosphate [cytosol]

231. L histidine transport in via proton symport, periplasmatic (HISt2pp)
   H+ [periplasm] + L-histidine [periplasm] -> H+ [cytosol] + L-histidine [cytosol]

232. Hypoxanthine diffusion extracellular to periplasm (HXANtex)
   Hypoxanthine [extracellular space] <-> Hypoxanthine [periplasm]

233. Hypoxanthine Transport, periplasmatic (HYXNtpp)
   Hypoxanthine [periplasm] <-> Hypoxanthine [cytosol]

234. proton diffusion extracellular to periplasm (Htex)
   H+ [extracellular space] <-> H+ [periplasm]

235. L-Idonate diffusion extracellular to periplasm (IDON_Ltex)
   L-Idonate [extracellular space] <-> L-Idonate [periplasm]

236. L-idonate transport via proton symport, reversible, periplasmatic (IDONt2rpp), EC 3.6.3
   H+ [periplasm] + L-Idonate [periplasm] <-> H+ [cytosol] + L-Idonate [cytosol]

237. L-isoleucine diffusion extracellular to periplasm (ILE_Ltex)
   L-isoleucine [extracellular space] <-> L-isoleucine [periplasm]

238. L-isoleucine transport via ABC system, periplasmatic (ILEabcpp)
   ATP [cytosol] + H2O [cytosol] + L-isoleucine [periplasm] -> ADP [cytosol] + H+ [cytosol] + L-isoleucine [cytosol] + phosphate [cytosol]

239. L-isoleucine reversible transport via proton symport, periplasmatic (ILEt2rpp)
   H+ [periplasm] + L-isoleucine [periplasm] <-> H+ [cytosol] + L-isoleucine [cytosol]

240. Isoniazid diffusion extracellular to periplasm (ISNZDtex)
   Isoniazid [extracellular space] <-> Isoniazid [periplasm]

241. Isoniazid permease, periplasmatic (ISNZDppp)
   Isoniazid [periplasm] <-> Isoniazid [cytosol]

242. potassium diffusion extracellular to periplasm (Ktex)
   potassium [extracellular space] <-> potassium [periplasm]

243. potassium transport via uniport reversible (facilitated diffusion), periplasmatic (Kt1rpp)
   potassium [periplasm] <-> potassium [cytosol]

244. potassium proton antiporter irreversible, periplasmatic (Kt3pp)
   H+ [periplasm] + potassium [cytosol] -> H+ [cytosol] + potassium [periplasm]

245. D-lactate diffusion extracellular to periplasm (LAC_Dtex)
   D-lactate [extracellular space] <-> D-lactate [periplasm]

246. D-Lactate Transport via Proton Symport, periplasmatic (D_LACt2pp)
   H+ [periplasm] + D-lactate [periplasm] <-> H+ [cytosol] + D-lactate [cytosol]

247. L-lactate diffusion extracellular to periplasm (LAC_Ltex)
   L-lactate [extracellular space] <-> L-lactate [periplasm]

248. L-Lactate Reversible Transport via Proton Symport, periplasmatic (L_LACt2rpp)
   H+ [periplasm] + L-lactate [periplasm] <-> H+ [cytosol] + L-lactate [cytosol]

249. L-leucine diffusion extracellular to periplasm (LEU_Ltex)
   L-leucine [extracellular space] <-> L-leucine [periplasm]

250. L-leucine transport via ABC system, periplasmatic (LEUabcpp)
   ATP [cytosol] + H2O [cytosol] + L-leucine [periplasm] -> ADP [cytosol] + H+ [cytosol] + L-leucine [cytosol] + phosphate [cytosol]

251. L-leucine reversible transport via proton symport, periplasmatic (LEUt2rpp)
   H+ [periplasm] + L-leucine [periplasm] <-> H+ [cytosol] + L-leucine [cytosol]

252. Maltohexaose diffusion extracellular to periplasm (MALTHXtex)
   Maltohexaose [extracellular space] <-> Maltohexaose [periplasm]

253. maltohexaose transport via ABC system, periplasmatic (MALTHXabcpp)
   ATP [cytosol] + H2O [cytosol] + Maltohexaose [periplasm] -> ADP [cytosol] + H+ [cytosol] + Maltohexaose [cytosol] + phosphate [cytosol]

254. maltotriose diffusion extracellular to periplasm (MALTTRtex)
   maltotriose [extracellular space] <-> maltotriose [periplasm]

255. Maltotriose transport via ABC system, periplasmatic (MALTTRabcpp), EC 3.6.3
   ATP [cytosol] + H2O [cytosol] + maltotriose [periplasm] -> ADP [cytosol] + H+ [cytosol] + maltotriose [cytosol] + phosphate [cytosol]

256. Maltose diffusion extracellular to periplasm (MALTtex)
   Maltose [extracellular space] <-> Maltose [periplasm]

257. maltose transport via ABC system, periplasmatic (MALTabcpp), EC 3.6.3.19
   ATP [cytosol] + H2O [cytosol] + Maltose [periplasm] -> ADP [cytosol] + H+ [cytosol] + Maltose [cytosol] + phosphate [cytosol]

258. maltose transport via PEP:Pyr PTS, periplasmatic (MALTptspp)
   Maltose [periplasm] + Phosphoenolpyruvate [cytosol] -> Maltose 6-phosphate [cytosol] + Pyruvate [cytosol]

259. (S)-malate(2-) diffusion extracellular to periplasm (MAL_Ltex)
   L-malate [extracellular space] <-> L-malate [periplasm]

260. na1[c]/malate symporter, periplasmatic (MALNAtpp)
   L-malate [periplasm] + Sodium [periplasm] <-> L-malate [cytosol] + Sodium [cytosol]

261. L-malate reversible transport via proton symport, periplasmatic (MALt2rpp)
   H+ [periplasm] + L-malate [periplasm] <-> H+ [cytosol] + L-malate [cytosol]

262. Malate transport via proton symport (2 H), periplasmatic (MALt2_2pp)
   2 H+ [periplasm] + L-malate [periplasm] -> 2 H+ [cytosol] + L-malate [cytosol]

263. D-Mannose 6-phosphate diffusion extracellular to periplasm (MAN6Ptex)
   D-Mannose 6-phosphate [extracellular space] <-> D-Mannose 6-phosphate [periplasm]

264. Mannose-6-phosphate transport via phosphate antiport, periplasmatic (MAN6Pt6_2pp)
   D-Mannose 6-phosphate [periplasm] + 2 phosphate [cytosol] -> D-Mannose 6-phosphate [cytosol] + 2 phosphate [periplasm]

265. mannotriose (beta-1,4) diffusion extracellular to periplasm (MANTRtex)
   mannotriose (beta-1,4) [extracellular space] <-> mannotriose (beta-1,4) [periplasm]

266. mannotriose transport via ABC transporter, periplasmatic (MANTRabcpp)
   ATP [cytosol] + H2O [cytosol] + mannotriose (beta-1,4) [periplasm] -> ADP [cytosol] + H+ [cytosol] + mannotriose (beta-1,4) [cytosol] + phosphate [cytosol]

267. D-Mannose diffusion extracellular to periplasm (MANtex)
   D-Mannose [extracellular space] <-> D-Mannose [periplasm]

268. mannose transport via ABC transporter, periplasmatic (MANabcpp)
   ATP [cytosol] + H2O [cytosol] + D-Mannose [periplasm] -> ADP [cytosol] + H+ [cytosol] + D-Mannose [cytosol] + phosphate [cytosol]

269. D-mannose transport via PEP:Pyr PTS, periplasmatic (MANptspp)
   D-Mannose [periplasm] + Phosphoenolpyruvate [cytosol] -> D-Mannose 6-phosphate [cytosol] + Pyruvate [cytosol]

270. Melibiose diffusion extracellular to periplasm (MELIBtex)
   Melibiose [extracellular space] <-> Melibiose [periplasm]

271. melibiose transport via ABC system (import), periplasmatic (MELIBabcpp)
   ATP [cytosol] + H2O [cytosol] + Melibiose [periplasm] -> ADP [cytosol] + H+ [cytosol] + Melibiose [cytosol] + phosphate [cytosol]

272. Melibiose transport in via symport, reversible, periplasmatic (MELIBt2rpp)
   H+ [periplasm] + Melibiose [periplasm] <-> H+ [cytosol] + Melibiose [cytosol]

273. methanol diffusion extracellular to periplasm (MEOHtex)
   methanol [extracellular space] <-> methanol [periplasm]

274. Methanol Diffusion, periplasmatic (MEOHt2pp)
   methanol [periplasm] <-> methanol [cytosol]

275. L-methionyl-L-alanine diffusion extracellular to periplasm (METALAtex)
   L-methionyl-L-alanine [extracellular space] <-> L-methionyl-L-alanine [periplasm]

276. L-methionyl-L-alanine transport via ABC system, periplasmatic (METALAabcpp)
   ATP [cytosol] + H2O [cytosol] + L-methionyl-L-alanine [periplasm] -> ADP [cytosol] + H+ [cytosol] + L-methionyl-L-alanine [cytosol] + phosphate [cytosol]

277. L-methionine-R-sulfoxide diffusion extracellular to periplasm (METSOX_R_Ltex)
   L-methionine-R-sulfoxide [extracellular space] <-> L-methionine-R-sulfoxide [periplasm]

278. L-methionine R-oxide transport via ABC system, periplasmatic (METSOX2abcpp)
   ATP [cytosol] + H2O [cytosol] + L-methionine-R-sulfoxide [periplasm] -> ADP [cytosol] + H+ [cytosol] + L-methionine-R-sulfoxide [cytosol] + phosphate [cytosol]

279. L-Methionine Sulfoxide diffusion extracellular to periplasm (METSOX_S_Ltex)
   L-Methionine Sulfoxide [extracellular space] <-> L-Methionine Sulfoxide [periplasm]

280. L-methionine S-oxide transport via ABC system, periplasmatic (METSOX1abcpp)
   ATP [cytosol] + H2O [cytosol] + L-Methionine Sulfoxide [periplasm] -> ADP [cytosol] + H+ [cytosol] + L-Methionine Sulfoxide [cytosol] + phosphate [cytosol]

281. D-Methionine diffusion extracellular to periplasm (MET_Dtex)
   D-Methionine [extracellular space] <-> D-Methionine [periplasm]

282. D-methionine transport via ABC system, periplasmatic (METDabcpp)
   ATP [cytosol] + H2O [cytosol] + D-Methionine [periplasm] -> ADP [cytosol] + H+ [cytosol] + D-Methionine [cytosol] + phosphate [cytosol]

283. L-methionine diffusion extracellular to periplasm (MET_Ltex)
   L-methionine [extracellular space] <-> L-methionine [periplasm]

284. L-methionine transport via ABC system, periplasmatic (METabcpp)
   ATP [cytosol] + H2O [cytosol] + L-methionine [periplasm] -> ADP [cytosol] + H+ [cytosol] + L-methionine [cytosol] + phosphate [cytosol]

285. magnesium diffusion extracellular to periplasm (MG2tex)
   magnesium [extracellular space] <-> magnesium [periplasm]

286. magnesium transport via ABC system, periplasmatic (MG2abcpp)
   ATP [cytosol] + H2O [cytosol] + magnesium [periplasm] -> ADP [cytosol] + H+ [cytosol] + magnesium [cytosol] + phosphate [cytosol]

287. magnesium transport in/out via permease (no H+), periplasmatic (MGt5pp)
   magnesium [cytosol] <-> magnesium [periplasm]

288. Menaquinone Secretion/ Uptake (Menaquinone 8), periplasmatic (MK8tpp)
   Menaquinone 8 [cytosol] <-> Menaquinone 8 [periplasm]

289. Menaquinone 8 diffusion extracellular to periplasm (MQN8tex)
   Menaquinone 8 [extracellular space] <-> Menaquinone 8 [periplasm]

290. Mn2+ diffusion extracellular to periplasm (MN2tex)
   Mn2+ [extracellular space] <-> Mn2+ [periplasm]

291. manganese transport via ABC system, periplasmatic (MNabcpp)
   ATP [cytosol] + H2O [cytosol] + Mn2+ [periplasm] -> ADP [cytosol] + H+ [cytosol] + Mn2+ [cytosol] + phosphate [cytosol]

292. manganese transport in via proton symport, periplasmatic (MNt2pp)
   H+ [periplasm] + Mn2+ [periplasm] -> H+ [cytosol] + Mn2+ [cytosol]

293. D-Mannitol diffusion extracellular to periplasm (MNLtex)
   D-Mannitol [extracellular space] <-> D-Mannitol [periplasm]

294. mannitol transport via PEP:Pyr PTS, periplasmatic (MNLptspp)
   D-Mannitol [periplasm] + Phosphoenolpyruvate [cytosol] -> D-Mannitol 1-phosphate [cytosol] + Pyruvate [cytosol]

295. Sodium diffusion extracellular to periplasm (NA1tex)
   Sodium [extracellular space] <-> Sodium [periplasm]

296. sodium transport out via proton antiport, periplasmatic (NAt3pp)
   H+ [periplasm] + Sodium [cytosol] -> H+ [cytosol] + Sodium [periplasm]

297. Nitrosochloramphenicol diffusion extracellular to periplasm (NCHLPHNCLtex)
   Nitrosochloramphenicol [extracellular space] <-> Nitrosochloramphenicol [periplasm]

298. Transport of Ammonium ion, periplasmatic (NH4tbpp)
   Ammonium [periplasm] <-> Ammonium [cytosol]

299. Ammonium diffusion extracellular to periplasm (NH4tex)
   Ammonium [extracellular space] <-> Ammonium [periplasm]

300. nickel diffusion extracellular to periplasm (NI2tex)
   nickel [extracellular space] <-> nickel [periplasm]

301. nickel transport via ABC system, periplasmatic (NIabcpp)
   ATP [cytosol] + H2O [cytosol] + nickel [periplasm] -> ADP [cytosol] + H+ [cytosol] + nickel [cytosol] + phosphate [cytosol]

302. NMN diffusion extracellular to periplasm (NMNtex)
   NMN [extracellular space] <-> NMN [periplasm]

303. NMN permease, periplasmatic (NMNPpp)
   NMN [periplasm] -> NMN [cytosol]

304. Nitrite diffusion extracellular to periplasm (NO2tex)
   Nitrite [extracellular space] <-> Nitrite [periplasm]

305. nitrite transport in via proton symport, irreversible, periplasmatic (NO2t2pp)
   H+ [periplasm] + Nitrite [periplasm] -> H+ [cytosol] + Nitrite [cytosol]

306. nitrate transport in via nitrite antiport, periplasmatic (NO3t7pp)
   Nitrite [cytosol] + Nitrate [periplasm] -> Nitrite [periplasm] + Nitrate [cytosol]

307. Nitrate diffusion extracellular to periplasm (NO3tex)
   Nitrate [extracellular space] <-> Nitrate [periplasm]

308. nitrate transport in via proton symport, periplasmatic (NO3t2pp)
   H+ [periplasm] + Nitrate [periplasm] -> H+ [cytosol] + Nitrate [cytosol]

309. Nitrazepam, Benzalin, Neozepam diffusion extracellular to periplasm (NZPtex)
   Nitrazepam, Benzalin, Neozepam [extracellular space] <-> Nitrazepam, Benzalin, Neozepam [periplasm]

310. O2 transport in via diffusion, periplasmatic (O2t5ipp)
   O2 [periplasm] -> O2 [cytosol]

311. O2 diffusion extracellular to periplasm (O2tex)
   O2 [extracellular space] <-> O2 [periplasm]

312. Oxaloacetate diffusion extracellular to periplasm (OAAtex), EC 5.3.2.2
   Oxaloacetate [extracellular space] <-> Oxaloacetate [periplasm]

313. Oxaloacetate transport in via proton symport reversible, periplasmatic (OAAt2rpp)
   H+ [periplasm] + Oxaloacetate [periplasm] <-> H+ [cytosol] + Oxaloacetate [cytosol]

314. octadecanoate (n-C18:0) diffusion extracellular to periplasm (OCDCAtex)
   octadecanoate (n-C18:0) [extracellular space] <-> octadecanoate (n-C18:0) [periplasm]

315. Octadecanoate transport via proton symport, periplasmatic (OCDCAt2pp)
   H+ [periplasm] + octadecanoate (n-C18:0) [periplasm] -> H+ [cytosol] + octadecanoate (n-C18:0) [cytosol]

316. Oxalate secretion by diffusion, periplasmatic (OXAtepp)
   oxalate(2-) [cytosol] -> oxalate(2-) [periplasm]

317. oxalate(2-) diffusion extracellular to periplasm (OXAtex)
   oxalate(2-) [extracellular space] <-> oxalate(2-) [periplasm]

318. Lead diffusion extracellular to periplasm (PBtex)
   Lead [extracellular space] <-> Lead [periplasm]

319. Lead (Pb+2) ABC transporter, periplasmatic (PBtpp)
   ATP [cytosol] + H2O [cytosol] + Lead [cytosol] -> ADP [cytosol] + H+ [cytosol] + Lead [periplasm] + phosphate [cytosol]

320. p-Cresol diffusion extracellular to periplasm (PCRESOLtex)
   p-Cresol [extracellular space] <-> p-Cresol [periplasm]

321. p-cresol transport via proton symport, periplasmatic (PCRESOLt2rpp)
   H+ [periplasm] + p-Cresol [periplasm] <-> H+ [cytosol] + p-Cresol [cytosol]

322. Protoheme diffusion extracellular to periplasm (PHEMEtex)
   Protoheme [extracellular space] <-> Protoheme [periplasm]

323. Heme transport via ABC system, periplasmatic (HEMEtipp)
   ATP [cytosol] + H2O [cytosol] + Protoheme [periplasm] -> ADP [cytosol] + H+ [cytosol] + Protoheme [cytosol] + phosphate [cytosol]

324. L-phenylalanine diffusion extracellular to periplasm (PHE_Ltex)
   L-phenylalanine [extracellular space] <-> L-phenylalanine [periplasm]

325. L-phenylalanine transport via proton symport, periplasmatic (PHEt2pp)
   H+ [periplasm] + L-phenylalanine [periplasm] -> H+ [cytosol] + L-phenylalanine [cytosol]

326. Transport of L-Phenylalanine  via Diffusion, periplasmatic (PHEtecpp)
   L-phenylalanine [periplasm] <-> L-phenylalanine [cytosol]

327. Pimelate diffusion extracellular to periplasm (PIMEtex)
   Pimelate [extracellular space] <-> Pimelate [periplasm]

328. pimelate transport via diffusion, reversible, periplasmatic (PIMEtrpp)
   Pimelate [periplasm] <-> Pimelate [cytosol]

329. phosphate transport via ABC system, periplasmatic (PIabcpp)
   ATP [cytosol] + H2O [cytosol] + phosphate [periplasm] -> ADP [cytosol] + H+ [cytosol] + 2 phosphate [cytosol]

330. PIt6b irreversible, periplasmatic (PIt6bipp)
   H+ [periplasm] + phosphate [periplasm] -> H+ [cytosol] + phosphate [cytosol]

331. PIt7ir, periplasmatic (PIt7irpp)
   3 Sodium [periplasm] + phosphate [periplasm] -> 3 Sodium [cytosol] + phosphate [cytosol]

332. hydrogenphosphate diffusion extracellular to periplasm (PItex)
   phosphate [extracellular space] <-> phosphate [periplasm]

333. (R)-Pantothenate diffusion extracellular to periplasm (PNTO_Rtex)
   (R)-Pantothenate [extracellular space] <-> (R)-Pantothenate [periplasm]

334. Pantothenate sodium symporter, periplasmatic (PNTOt4pp)
   Sodium [periplasm] + (R)-Pantothenate [periplasm] -> Sodium [cytosol] + (R)-Pantothenate [cytosol]

335. Propionate transport via proton symport reversible, periplasmatic (PPAt2rpp)
   H+ [cytosol] + Propionate [cytosol] <-> H+ [periplasm] + Propionate [periplasm]

336. propionate diffusion extracellular to periplasm (PPAtex)
   Propionate [extracellular space] <-> Propionate [periplasm]

337. Diphosphate export via proton symport, periplasmatic (PPIt2epp)
   H+ [cytosol] + Diphosphate [cytosol] -> H+ [periplasm] + Diphosphate [periplasm]

338. Diphosphate diffusion extracellular to periplasm (PPItex)
   Diphosphate [extracellular space] <-> Diphosphate [periplasm]

339. Phenylpropanoate diffusion extracellular to periplasm (PPPNtex)
   Phenylpropanoate [extracellular space] <-> Phenylpropanoate [periplasm]

340. 3-phenylpropionate transport via proton symport, reversible, periplasmatic (PPPNt2rpp)
   H+ [periplasm] + Phenylpropanoate [periplasm] <-> H+ [cytosol] + Phenylpropanoate [cytosol]

341. L-proline diffusion extracellular to periplasm (PRO_Ltex)
   L-proline [extracellular space] <-> L-proline [periplasm]

342. Transport of Proline via Pat4, periplasmatic (PROPAT4tepp)
   L-proline [periplasm] <-> L-proline [cytosol]

343. L-proline transport via ABC system, periplasmatic (PROabcpp)
   ATP [cytosol] + H2O [cytosol] + L-proline [periplasm] -> ADP [cytosol] + H+ [cytosol] + phosphate [cytosol] + L-proline [cytosol]

344. L proline transport in via proton symport, periplasmatic (PROt2pp)
   H+ [periplasm] + L-proline [periplasm] -> H+ [cytosol] + L-proline [cytosol]

345. Na+/Proline-L Symporter, periplasmatic (PROt4pp)
   Sodium [periplasm] + L-proline [periplasm] -> Sodium [cytosol] + L-proline [cytosol]

346. Putrescine diffusion extracellular to periplasm (PTRCtex)
   Putrescine [extracellular space] <-> Putrescine [periplasm]

347. Putrescine-ABC transport, periplasmatic (PTRCabcpp), EC 3.6.3.31
   ATP [cytosol] + H2O [cytosol] + Putrescine [periplasm] -> ADP [cytosol] + H+ [cytosol] + phosphate [cytosol] + Putrescine [cytosol]

348. putrescine transport in via proton symport, periplasmatic (PTRCt2pp)
   H+ [periplasm] + Putrescine [periplasm] -> H+ [cytosol] + Putrescine [cytosol]

349. pyruvate diffusion extracellular to periplasm (PYRtex)
   Pyruvate [extracellular space] <-> Pyruvate [periplasm]

350. Riboflavin diffusion extracellular to periplasm (RIBFLVtex)
   Riboflavin [extracellular space] <-> Riboflavin [periplasm]

351. riboflavin transport in via proton symport reversible, periplasmatic (RIBFLVt2rpp)
   H+ [periplasm] + Riboflavin [periplasm] <-> H+ [cytosol] + Riboflavin [cytosol]

352. D-ribose diffusion extracellular to periplasm (RIB_Dtex)
   D-ribose [extracellular space] <-> D-ribose [periplasm]

353. D-ribose transport via ABC system, periplasmatic (RIBabcpp), EC 3.6.3.17
   ATP [cytosol] + H2O [cytosol] + D-ribose [periplasm] -> ADP [cytosol] + H+ [cytosol] + phosphate [cytosol] + D-ribose [cytosol]

354. D-ribose transport out via ABC system, periplasmatic (RIBABCtepp)
   ATP [cytosol] + H2O [cytosol] + D-ribose [cytosol] -> ADP [cytosol] + H+ [cytosol] + phosphate [cytosol] + D-ribose [periplasm]

355. L-Rhamnose diffusion extracellular to periplasm (RMNtex)
   L-Rhamnose [extracellular space] <-> L-Rhamnose [periplasm]

356. L-rhamnose transport via proton symport, periplasmatic (RMNt2pp)
   H+ [periplasm] + L-Rhamnose [periplasm] <-> H+ [cytosol] + L-Rhamnose [cytosol]

357. Salicin diffusion extracellular to periplasm (SALCNtex)
   Salicin [extracellular space] <-> Salicin [periplasm]

358. salicin transport via PEP:Pyr PTS, periplasmatic (SALCptspp)
   Phosphoenolpyruvate [cytosol] + Salicin [periplasm] -> Pyruvate [cytosol] + Salicin 6-phosphate [cytosol]

359. D-glucitol diffusion extracellular to periplasm (SBT_Dtex)
   D-glucitol [extracellular space] <-> D-glucitol [periplasm]

360. D sorbitol transport via PEPPyr PTS, periplasmatic (SBTptspp)
   Phosphoenolpyruvate [cytosol] + D-glucitol [periplasm] -> Pyruvate [cytosol] + D-Sorbitol 6-phosphate [cytosol]

361. D sorbitol transport in via proton symport, periplasmatic (SBTt6pp)
   H+ [periplasm] + D-glucitol [periplasm] <-> H+ [cytosol] + D-glucitol [cytosol]

362. selenite diffusion extracellular to periplasm (SELNItex)
   selenite [extracellular space] <-> selenite [periplasm]

363. selenate diffusion extracellular to periplasm (SELtex)
   selenate [extracellular space] <-> selenate [periplasm]

364. D-serine diffusion extracellular to periplasm (SER_Dtex)
   D-serine [extracellular space] <-> D-serine [periplasm]

365. d_Serine transport via proton symport, periplasmatic (DSERt2rpp)
   H+ [periplasm] + D-serine [periplasm] <-> H+ [cytosol] + D-serine [cytosol]

366. L-serine diffusion extracellular to periplasm (SER_Ltex)
   L-serine [extracellular space] <-> L-serine [periplasm]

367. Major Facilitator (Mfs) Tcdb:2.A.18.8.1, periplasmatic (r2471pp)
   H+ [periplasm] + L-serine [periplasm] -> H+ [cytosol] + L-serine [cytosol]

368. Major Facilitator (Mfs) Tcdb:2.A.1.44.1, periplasmatic (r2526pp)
   L-serine [periplasm] <-> L-serine [cytosol]

369. Siroheme diffusion extracellular to periplasm (SHEMEtex)
   Siroheme [extracellular space] <-> Siroheme [periplasm]

370. Siroheme transport via ABC system, periplasmatic (SHEMEabcpp)
   ATP [cytosol] + H2O [cytosol] + Siroheme [periplasm] -> ADP [cytosol] + H+ [cytosol] + phosphate [cytosol] + Siroheme [cytosol]

371. sulfate diffusion extracellular to periplasm (SO4tex)
   sulfate [extracellular space] <-> sulfate [periplasm]

372. sulfate transport via ABC system, periplasmatic (SULabcpp), EC 3.6.3.25
   ATP [cytosol] + H2O [cytosol] + sulfate [periplasm] -> ADP [cytosol] + H+ [cytosol] + phosphate [cytosol] + sulfate [cytosol]

373. Spermidine diffusion extracellular to periplasm (SPMDtex)
   Spermidine [extracellular space] <-> Spermidine [periplasm]

374. spermidine transport via ABC system, periplasmatic (SPMDabcpp), EC 3.6.3.31
   ATP [cytosol] + H2O [cytosol] + Spermidine [periplasm] -> ADP [cytosol] + H+ [cytosol] + phosphate [cytosol] + Spermidine [cytosol]

375. Sucrose diffusion extracellular to periplasm (SUCRtex)
   Sucrose [extracellular space] <-> Sucrose [periplasm]

376. sucrose transport via PEP:Pyr PTS, periplasmatic (SUCptspp)
   Phosphoenolpyruvate [cytosol] + Sucrose [periplasm] -> Pyruvate [cytosol] + Sucrose 6-phosphate [cytosol]

377. Thiamin diffusion extracellular to periplasm (THMtex)
   Thiamin [extracellular space] <-> Thiamin [periplasm]

378. thiamine transport via ABC system, periplasmatic (THMabcpp)
   ATP [cytosol] + H2O [cytosol] + Thiamin [periplasm] -> ADP [cytosol] + H+ [cytosol] + phosphate [cytosol] + Thiamin [cytosol]

379. L-threonine diffusion extracellular to periplasm (THR_Ltex)
   L-threonine [extracellular space] <-> L-threonine [periplasm]

380. L-threonine reversible transport via proton symport, periplasmatic (THRt2rpp)
   H+ [periplasm] + L-threonine [periplasm] <-> H+ [cytosol] + L-threonine [cytosol]

381. Trimethylamine N-oxide diffusion extracellular to periplasm (TMAOtex)
   Trimethylamine N-oxide [extracellular space] <-> Trimethylamine N-oxide [periplasm]

382. trimethylamine diffusion extracellular to periplasm (TMAtex)
   trimethylamine [extracellular space] <-> trimethylamine [periplasm]

383. Trehalose diffusion extracellular to periplasm (TREtex)
   Trehalose [extracellular space] <-> Trehalose [periplasm]

384. trehalose transport via PEP:Pyr PTS, periplasmatic (TREptspp), EC 2.7.1.69
   Phosphoenolpyruvate [cytosol] + Trehalose [periplasm] -> Pyruvate [cytosol] + alpha,alpha-Trehalose 6-phosphate [cytosol]

385. L-tryptophan diffusion extracellular to periplasm (TRP_Ltex)
   L-tryptophan [extracellular space] <-> L-tryptophan [periplasm]

386. L-tryptophan reversible transport via proton symport, periplasmatic (TRPt2rpp)
   H+ [periplasm] + L-tryptophan [periplasm] <-> H+ [cytosol] + L-tryptophan [cytosol]

387. thiosulfate(2-) diffusion extracellular to periplasm (TSULtex)
   thiosulfate(2-) [extracellular space] <-> thiosulfate(2-) [periplasm]

388. thiosulfate transport via ABC system, periplasmatic (TSULabcpp), EC 3.6.3.25
   ATP [cytosol] + H2O [cytosol] + thiosulfate(2-) [periplasm] -> ADP [cytosol] + H+ [cytosol] + phosphate [cytosol] + thiosulfate(2-) [cytosol]

389. tetradecanoate (n-C14:0) diffusion extracellular to periplasm (TTDCAtex)
   tetradecanoate (n-C14:0) [extracellular space] <-> tetradecanoate (n-C14:0) [periplasm]

390. Tetradecanoate transport via proton symport, periplasmatic (TTDCAt2pp)
   H+ [periplasm] + tetradecanoate (n-C14:0) [periplasm] -> H+ [cytosol] + tetradecanoate (n-C14:0) [cytosol]

391. L-tyrosine diffusion extracellular to periplasm (TYR_Ltex)
   L-tyrosine [extracellular space] <-> L-tyrosine [periplasm]

392. L-tyrosine reversible transport via proton symport, periplasmatic (TYRt2rpp)
   H+ [periplasm] + L-tyrosine [periplasm] <-> H+ [cytosol] + L-tyrosine [cytosol]

393. uracil diffusion extracellular to periplasm (URAtex)
   uracil [extracellular space] <-> uracil [periplasm]

394. uracil transport in via proton symport, periplasmatic (URAt2pp)
   H+ [periplasm] + uracil [periplasm] -> H+ [cytosol] + uracil [cytosol]

395. L-valine diffusion extracellular to periplasm (VAL_Ltex)
   L-valine [extracellular space] <-> L-valine [periplasm]

396. L-valine transport via ABC system, periplasmatic (VALabcpp)
   ATP [cytosol] + H2O [cytosol] + L-valine [periplasm] -> ADP [cytosol] + H+ [cytosol] + phosphate [cytosol] + L-valine [cytosol]

397. L-valine reversible transport via proton symport, periplasmatic (VALt2rpp)
   H+ [periplasm] + L-valine [periplasm] <-> H+ [cytosol] + L-valine [cytosol]

398. Xanthine diffusion extracellular to periplasm (XANtex)
   Xanthine [extracellular space] <-> Xanthine [periplasm]

399. xanthine transport in via proton symport, periplasmatic (XANt2pp)
   H+ [periplasm] + Xanthine [periplasm] -> H+ [cytosol] + Xanthine [cytosol]

400. xanthosine diffusion extracellular to periplasm (XTSNtex)
   xanthosine [extracellular space] <-> xanthosine [periplasm]

401. Xanthosine transport via proton symport (periplasm), periplasmatic (XTSNt2rpp)
   H+ [periplasm] + xanthosine [periplasm] <-> H+ [cytosol] + xanthosine [cytosol]

402. aldehydo-D-xylose diffusion extracellular to periplasm (XYL_Dtex)
   aldehydo-D-xylose [extracellular space] <-> aldehydo-D-xylose [periplasm]

403. D-xylose transport via ABC system, periplasmatic (XYLabcpp)
   ATP [cytosol] + H2O [cytosol] + aldehydo-D-xylose [periplasm] -> ADP [cytosol] + H+ [cytosol] + phosphate [cytosol] + aldehydo-D-xylose [cytosol]

404. D-Xylose Reversible Transport, periplasmatic (XYLtpp)
   aldehydo-D-xylose [periplasm] <-> aldehydo-D-xylose [cytosol]

405. Zinc diffusion extracellular to periplasm (ZN2tex)
   Zinc [extracellular space] <-> Zinc [periplasm]

406. zinc transport via ABC system, periplasmatic (ZNabcpp), EC 3.6.3.5
   ATP [cytosol] + H2O [cytosol] + Zinc [periplasm] -> ADP [cytosol] + H+ [cytosol] + phosphate [cytosol] + Zinc [cytosol]